Pathway: Glutathione metabolism - Janthinobacterium sp. Marseille
KEGG pathway mms00480
Organism: Janthinobacterium sp. Marseille (Prokaryotes > Bacteria > Betaproteobacteria > Janthinobacterium)
Derived from the reference map by orthology, which does not show that the pathway is active here.
Only part of this genome's gene assignments is listed here.
Class: Metabolism > Metabolism of other amino acids

## Glutathione biosynthesis, glutamate => glutathione (module M00118, complete in this genome)
(1) L-Glutamate => gamma-L-Glutamyl-L-cysteine. ATP + L-Glutamate + L-Cysteine <=> ADP + Orthophosphate + gamma-L-Glutamyl-L-cysteine (R00894, EC 6.3.2.2). Catalysed by glutamate---cysteine ligase: gshA1 (mma_0171), gshA2 (mma_1166); glutamate---cysteine ligase / carboxylate-amine ligase: mma_2607.
(2) gamma-L-Glutamyl-L-cysteine => Glutathione. ATP + gamma-L-Glutamyl-L-cysteine + Glycine <=> ADP + Orthophosphate + Glutathione (R00497, EC 6.3.2.3). Catalysed by glutathione synthase: gshB (mma_0172).

## Further reactions
* NADPH + Glutathione disulfide => NADP+ + Glutathione. 2 Glutathione + NADP+ <=> Glutathione disulfide + NADPH + H+ (R00115, EC 1.8.1.7). Catalysed by glutathione reductase (NADPH): gor (mma_0966).
* Glutathione => Glutathione disulfide. Hydrogen peroxide + 2 Glutathione <=> Glutathione disulfide + 2 H2O (R00274, EC 1.11.1.9). Catalysed by glutathione peroxidase: bsaA (mma_0338), btuE (mma_3174).
* Glutathione => Cys-Gly + L-Glutamate. Glutathione + H2O <=> Cys-Gly + L-Glutamate (R00494, EC 3.4.19.13). Catalysed by gamma-glutamyltranspeptidase / glutathione hydrolase: ggt1 (mma_0581), ggt4 (mma_2574), ggt6 (mma_2915).
* Cys-Gly => Glycine + L-Cysteine. Cys-Gly + H2O <=> L-Cysteine + Glycine (R00899, EC 3.4.11.1, 3.4.11.2). Catalysed by leucyl aminopeptidase: pepA (mma_2461); aminopeptidase N: pepN (mma_0553).
* Glutathione + L-Amino acid => (5-L-Glutamyl)-L-amino acid + Cys-Gly. Glutathione + L-Amino acid <=> Cys-Gly + (5-L-Glutamyl)-L-amino acid (R01262, EC 2.3.2.2). Catalysed by gamma-glutamyltranspeptidase / glutathione hydrolase: ggt1, ggt4, ggt6.
* RX + Glutathione => R-S-Glutathione. RX + Glutathione <=> Halide + R-S-Glutathione (R03522, EC 2.5.1.18). Catalysed by glutathione S-transferase: gst1 (mma_0360), gst2 (mma_0893), gst5 (mma_1601), gst6 (mma_1676), gst7 (mma_2627), gst8 (mma_3191), gst9 (mma_3676).
* R-S-Glutathione => R-S-Cysteinylglycine + L-Glutamate. R-S-Glutathione + H2O <=> R-S-Cysteinylglycine + L-Glutamate (R03916, EC 2.3.2.2). Catalysed by gamma-glutamyltranspeptidase / glutathione hydrolase: ggt1, ggt4, ggt6.
* R-S-Cysteinylglycine => S-Substituted L-cysteine + Glycine. R-S-Cysteinylglycine + H2O <=> S-Substituted L-cysteine + Glycine (R04951, EC 3.4.11.1, 3.4.11.2). Catalysed by leucyl aminopeptidase: pepA; aminopeptidase N: pepN.
* Glutathione => Glutathione disulfide. 2 Glutathione + ROOH <=> Glutathione disulfide + H2O + ROH (R12578, EC 1.11.1.27). Catalysed by glutaredoxin/glutathione-dependent peroxiredoxin: ahp1 (mma_3009).
* NADP+ => NADPH. Isocitrate + NADP+ <=> 2-Oxoglutarate + CO2 + NADPH + H+ (R00267, EC 1.1.1.42). Catalysed by isocitrate dehydrogenase: icd (mma_3692).
* NADP+ => NADPH. beta-D-Glucose 6-phosphate + NADP+ <=> D-Glucono-1,5-lactone 6-phosphate + NADPH + H+ (R02736, EC 1.1.1.363, 1.1.1.49). Catalysed by glucose-6-phosphate 1-dehydrogenase: zwf (mma_2313).
* Putrescine => Spermidine. S-Adenosylmethioninamine + Putrescine <=> 5'-Methylthioadenosine + Spermidine (R01920, EC 2.5.1.16). Catalysed by spermidine synthase: mma_1956.
* Cadaverine => Aminopropylcadaverine. S-Adenosylmethioninamine + Cadaverine <=> 5'-Methylthioadenosine + Aminopropylcadaverine (R08359, EC 2.5.1.16). Catalysed by spermidine synthase: mma_1956.

## Modules complete in this genome
* Glutathione biosynthesis, glutamate => glutathione (M00118)
